A KEGG organism pathway
Organism: Sinorhizobium meliloti 1021 (Prokaryotes > Bacteria > Alphaproteobacteria > Sinorhizobium)
Genes are placed on KEGG's reference pathway by orthology. The organism may not use every step.

Genes
* SM_b20334: HYPOTHETICAL PROTEIN [K13444; EC 1.8.3.7]
* hexA (SM_b21160): beta-N-acetylhexosaminidase [K12373; EC 3.2.1.52]
* manB (SMc04255): Putative beta-mannosidase [K01192; EC 3.2.1.25]

Name of this pathway: Lysosome - Sinorhizobium meliloti 1021
KEGG pathway sme04142
Class: Cellular Processes > Transport and catabolism

Lysosomes are membrane-delimited organelles in animal cells serving as the cell's main digestive compartment to which all sorts of macromolecules are delivered for degradation. They contain more than 40 hydrolases in an acidic environment (pH of about 5). After synthesis in the ER, lysosomal enzymes are decorated with mannose-6-phosphate residues, which are recognized by mannose-6-phosphate receptors in the trans-Golgi network. They are packaged into clathrin-coated vesicles and are transported to late endosomes. Substances for digestion are acquired by the lysosomes via a series of processes including endocytosis, phagocytosis, and autophagy.
